One subsystem of Path2Models BMID000000141020, a genome-scale metabolic model of Clostridium clariflavum (strain DSM 19732 / NBRC 101661 / EBR45): 24 reactions and 23 genes.
The model assigns no subsystems; reactions are grouped by the KEGG pathway of their KEGG reaction, so a group may be only a fragment of its pathway. Arrows are two-way because the pipeline did not curate directions.

1. R03898, EC 4.2.1.35
   H2O + citraconate(2-) <-> D-erythro-3-methylmalate(2-)  (intracellular)
   Genes: Clocl_2901 or Clocl_2902
   KEGG R03898

2. (2R,3S)-3-methylmalate:NAD+ oxidoreductase, EC 1.1.1.85, 1.1.1.n5
   NADH(2-) + CO(2) + 2-oxobutanoate <-> D-erythro-3-methylmalate(2-) + NAD(+)  (intracellular)
   Genes: Clocl_4061
   KEGG R00994

3. 3-Isopropylmalate:NAD+ oxidoreductase, EC 1.1.1.85
   H(+) + NADH(2-) + (2S)-2-isopropyl-3-oxosuccinate(2-) <-> NAD(+) + (2R,3S)-3-isopropylmalate(2-)  (intracellular)
   Genes: Clocl_4061
   KEGG R04426

4. 3-Isopropylmalate hydro-lyase, EC 4.2.1.33
   (2R,3S)-3-isopropylmalate(2-) <-> 2-isopropylmaleate(2-) + H2O  (intracellular)
   Genes: Clocl_2901 or Clocl_2902 or MetaCyc_GI2T_2897_MONOMER or MetaCyc_GI2T_2898_MONOMER
   KEGG R04001

5. 2-Isopropylmalate hydro-lyase, EC 4.2.1.33
   (2S)-2-isopropylmalate(2-) <-> 2-isopropylmaleate(2-) + H2O  (intracellular)
   Genes: Clocl_2901 or Clocl_2902 or MetaCyc_GI2T_2897_MONOMER or MetaCyc_GI2T_2898_MONOMER
   KEGG R03968

6. L-leucine:NAD+ oxidoreductase (deaminating), EC 1.4.1.9
   H(+) + NADH(2-) + NH4(+) + 4-methyl-2-oxopentanoate <-> L-leucine zwitterion + H2O + NAD(+)  (intracellular)
   Genes: Clocl_1354
   KEGG R01088

7. L-Leucine:2-oxoglutarate aminotransferase, EC 2.6.1.42, 2.6.1.6, 2.6.1.67
   4-methyl-2-oxopentanoate + L-glutamate <-> L-leucine zwitterion + 2-oxoglutarate  (intracellular)
   Genes: Clocl_1354 or MetaCyc_GI2T_1788_MONOMER
   KEGG R01090

8. L-Valine:2-oxoglutarate aminotransferase, EC 2.6.1.42, 2.6.1.6
   3-methyl-2-oxobutanoate + L-glutamate <-> L-valine zwitterion + 2-oxoglutarate  (intracellular)
   Genes: Clocl_1354 or MetaCyc_GI2T_1788_MONOMER
   KEGG R01214

9. L-Isoleucine:2-oxoglutarate aminotransferase, EC 2.6.1.42, 2.6.1.67
   2-oxoglutarate + L-isoleucine zwitterion <-> (S)-3-methyl-2-oxovalerate + L-glutamate  (intracellular)
   Genes: Clocl_1354 or MetaCyc_GI2T_1788_MONOMER
   KEGG R02199

10. (R)-2,3-Dihydroxy-3-methylpentanoate hydro-lyase, EC 4.2.1.9
   H2O + (S)-3-methyl-2-oxovalerate <-> (2R,3R)-2,3-dihydroxy-3-methylpentanoate  (intracellular)
   Genes: Clocl_0646 or MetaCyc_GI2T_645_MONOMER
   KEGG R05070

11. (R)-2,3-Dihydroxy-3-methylpentanoate:NADP+ oxidoreductase (isomerizing), EC 1.1.1.86
   H(+) + (R)-3-hydroxy-3-methyl-2-oxopentanoate + NADPH <-> (2R,3R)-2,3-dihydroxy-3-methylpentanoate + NADP(+)  (intracellular)
   Genes: Clocl_4142
   KEGG R05068

12. (R)-2,3-Dihydroxy-3-methylbutanoate:NADP+ oxidoreductase (isomerizing), EC 1.1.1.86
   H(+) + 3-hydroxy-3-methyl-2-oxobutanoate + NADPH <-> NADP(+) + 2,3-dihydroxy-3-methylbutanoate  (intracellular)
   Genes: Clocl_4142
   KEGG R04440

13. 2,3-Dihydroxy-3-methylbutanoate hydro-lyase, EC 4.2.1.9
   2,3-dihydroxy-3-methylbutanoate <-> H2O + 3-methyl-2-oxobutanoate  (intracellular)
   Genes: Clocl_0646 or MetaCyc_GI2T_645_MONOMER
   KEGG R01209, R04441

14. acetyl-CoA:3-methyl-2-oxobutanoate C-acetyltransferase (thioester-hydrolysing, carboxymethyl-forming), EC 2.3.3.13, 4.1.3.12
   H2O + acetyl-CoA(4-) + 3-methyl-2-oxobutanoate <-> H(+) + CoA + (2S)-2-isopropylmalate(2-)  (intracellular)
   Genes: Clocl_4140 or Clocl_4141 or MetaCyc_GI2T_1267_MONOMER or MetaCyc_GI2T_1268_MONOMER or MetaCyc_GI2T_3097_MONOMER or MetaCyc_GI2T_4131_MONOMER or MetaCyc_GI2T_4132_MONOMER
   KEGG R01213

15. L-Valine:pyruvate aminotransferase, EC 2.6.1.66
   3-methyl-2-oxobutanoate + L-alanine zwitterion <-> L-valine zwitterion + pyruvate  (intracellular)
   Genes: Clocl_1354
   KEGG R01215

16. pyruvate:2-oxobutanoate acetaldehydetransferase (decarboxylating), EC 2.2.1.6, 4.1.3.18
   H(+) + 2-oxobutanoate + pyruvate <-> (S)-2-hydroxy-2-ethyl-3-oxobutanoate + CO(2)  (intracellular)
   Genes: Clocl_0647 or Clocl_4143 or Clocl_4144 or MetaCyc_GI2T_646_MONOMER or MetaCyc_GI2T_4134_MONOMER or MetaCyc_GI2T_4135_MONOMER
   KEGG R08648

17. (S)-2-Aceto-2-hydroxybutanoate:NADP+ oxidoreductase (isomerizing), EC 1.1.1.86, 5.4.99.3
   (S)-2-hydroxy-2-ethyl-3-oxobutanoate <-> (R)-3-hydroxy-3-methyl-2-oxopentanoate  (intracellular)
   Genes: Clocl_4142
   KEGG R05069

18. pyruvate:pyruvate acetaldehydetransferase (decarboxylating), EC 2.2.1.6, 4.1.3.18
   H(+) + 2 pyruvate <-> CO(2) + 2-acetyllactate  (intracellular)
   Genes: Clocl_0647 or Clocl_4143 or Clocl_4144 or MetaCyc_GI2T_646_MONOMER or MetaCyc_GI2T_4134_MONOMER or MetaCyc_GI2T_4135_MONOMER
   KEGG R00006, R00226

19. 2-Acetolactate methylmutase, EC 1.1.1.86, 5.4.99.3
   3-hydroxy-3-methyl-2-oxobutanoate <-> 2-acetyllactate  (intracellular)
   Genes: Clocl_4142
   KEGG R03052, R05071

20. R01652, EC 1.1.1.85
   H(+) + (2S)-2-isopropyl-3-oxosuccinate(2-) <-> CO(2) + 4-methyl-2-oxopentanoate  (intracellular)
   Genes: Clocl_4061
   KEGG R01652

21. L-Valine:NAD+ oxidoreductase(deaminating), EC 1.4.1.23, 1.4.1.9
   H(+) + NADH(2-) + NH4(+) + 3-methyl-2-oxobutanoate <-> L-valine zwitterion + H2O + NAD(+)  (intracellular)
   Genes: Clocl_1354
   KEGG R01434

22. L-Isoleucine:NAD+ oxidoreductase(deaminating), EC 1.4.1.9
   H2O + L-isoleucine zwitterion + NAD(+) <-> H(+) + NADH(2-) + NH4(+) + (S)-3-methyl-2-oxovalerate  (intracellular)
   Genes: Clocl_1354
   KEGG R02196

23. L-threonine ammonia-lyase (2-oxobutanoate-forming), EC 4.3.1.19
   NH4(+) + 2-oxobutanoate <-> L-threonine zwitterion  (intracellular)
   KEGG R00996

24. (R)-2-Methylmalate hydro-lyase, EC 4.2.1.35
   H2O + citraconate(2-) <-> D-citramalate(2-)  (intracellular)
   Genes: Clocl_2901 or Clocl_2902
   KEGG R03896

Genes: Clocl_1354, MetaCyc_GI2T_1788_MONOMER, Clocl_2901, Clocl_2902, Clocl_4061, Clocl_4142, MetaCyc_GI2T_2897_MONOMER, MetaCyc_GI2T_2898_MONOMER, Clocl_4140, Clocl_4141, MetaCyc_GI2T_1267_MONOMER, MetaCyc_GI2T_1268_MONOMER, MetaCyc_GI2T_3097_MONOMER, MetaCyc_GI2T_4131_MONOMER, MetaCyc_GI2T_4132_MONOMER, Clocl_0646, MetaCyc_GI2T_645_MONOMER, Clocl_0647, Clocl_4143, Clocl_4144, MetaCyc_GI2T_646_MONOMER, MetaCyc_GI2T_4134_MONOMER, MetaCyc_GI2T_4135_MONOMER

Subsystem: Valine, leucine and isoleucine biosynthesis